Valine, leucine and isoleucine biosynthesis in an organism or community that the file does not name
Subsystem of bin40.fa_assembly.RAST.mdl (vicru93/Community-scale-metabolic-modelling-in-AD), a genome-scale metabolic model of an organism or community that the file does not name. It holds 6 reactions.
The model file names no subsystems; reactions are grouped by the subsystem or pathway that their identifiers have in BiGG, VMH, KEGG or MetaCyc, so a group may be only a fragment of its pathway.

1. 2-Oxo-4-methyl-3-carboxypentanoate decarboxylation (rxn01208_c0)
   H+ + 2-isopropyl-3-oxosuccinate => CO2 + 4MOP  (cytosol)
   Rhea 25079, 25081; KEGG R01652; MetaNetX MNXR102180

2. acetyl-CoA:3-methyl-2-oxobutanoate C-acetyltransferase (thioester-hydrolysing, carboxymethyl-forming) (rxn00902_c0), EC 2.3.3.13, 4.1.3.12
   H2O + Acetyl-CoA + 3-Methyl-2-oxobutanoate => 2-Isopropylmalate + CoA + H+  (cytosol)
   Rhea 21525, 21527; KEGG R01213; MetaNetX MNXR132738, MNXR100879

3. (S)-2-Aceto-2-hydroxybutanoate:NADP+ oxidoreductase (isomerizing) (rxn03436_c0), EC 1.1.1.86, 5.4.99.3
   2-Aceto-2-hydroxybutanoate => (R)-3-Hydroxy-3-methyl-2-oxopentanoate  (cytosol)
   Rhea 25407; KEGG R05069; MetaNetX MNXR100903, MNXR134507

4. (R)-2,3-Dihydroxy-3-methylpentanoate:NADP+ oxidoreductase (isomerizing) (rxn03435_c0), EC 1.1.1.86
   NADPH + H+ + (R)-3-Hydroxy-3-methyl-2-oxopentanoate => 2,3-Dihydroxy-3-methylvalerate + NADP  (cytosol)
   KEGG R05068; MetaNetX MNXR134506, MNXR100905

5. (R)-2,3-Dihydroxy-3-methylpentanoate hydro-lyase (rxn03437_c0), EC 4.2.1.9
   2,3-Dihydroxy-3-methylvalerate => H2O + 3MOP  (cytosol)
   Rhea 27697, 27695; KEGG R05070; MetaNetX MNXR97359, MNXR134508

6. L-Isoleucine:NAD+ oxidoreductase(deaminating) (rxn01573_c0), EC 1.4.1.9
   3MOP + NADH + NH3 + H+ => H2O + NAD + L-Isoleucine  (cytosol)
   Rhea 32962; KEGG R02196; MetaNetX MNXR107368